Organism: Bos taurus
Category: Metabolic
Propagated by homology from PW017866

Summary:
A triglyceride (TG, triacylglycerol, TAG, or triacylglyceride) is an ester derived from glycerol and three fatty acids. Triglycerides are the main constituents of body fat in humans and other animals, as well as vegetable fat. They are also present in the blood to enable the bidirectional transference of adipose fat and blood glucose from the liver, and are a major component of human skin oils (Wikipedia). De novo biosynthesis of triglycerides is also known as the phosphatidic acid pathway, and it is mainly associated with the liver and adipose tissue. All membrane-localized enzymes are coloured dark green in the image. First, dihydroxyacetone phosphate (or glycerone phosphate) from glycolysis is used by the cytosolic enzyme glycerol-3-phosphate dehydrogenase [NAD(+)] to synthesize sn-glycerol 3-phosphate. Second, the mitochondrial outer membrane enzyme glycerol-3-phosphate acyltransferase esterifies an acyl-group to the sn-1 position of sn-glycerol 3-phosphate to form 1-acyl-sn-glycerol 3-phosphate (lysophosphatidic acid or LPA). The next three steps are localized to the endoplasmic reticulum membrane. The enzyme 1-acyl-sn-glycerol-3-phosphate acyltransferase converts LPA into phosphatidic acid (1,2-diacyl-sn-glycerol 3-phosphate) by esterifying an acyl-group to the sn-2 position of the glycerol backbone. Next, magnesium-dependent phosphatidate phosphatase catalyzes the conversion of phosphatidic acid into diacylglycerol. Last, the enzyme diacylglycerol O-acyltransferase synthesizes triacylglycerol from diacylglycerol and a fatty acyl-CoA.

Reactions and transport:
1. NADH + Dihydroxyacetone phosphate + Hydrogen Ion => NAD + Glycerol 3-phosphate; enzyme: Glycerol-3-phosphate dehydrogenase [NAD(+)], cytoplasmic (GPD1)
2. Pentadecanoyl-CoA + Glycerol 3-phosphate => Coenzyme A + LPA(15:0/0:0); enzyme: Dihydroxyacetone phosphate acyltransferase (GNPAT)
3. Transport: LPA(15:0/0:0) [Mitochondrial Outer Membrane] => LPA(15:0/0:0) [Endoplasmic Reticulum Membrane]
4. Palmityl-CoA + LPA(15:0/0:0) => Coenzyme A + PA(15:0/16:0); enzyme: 1-acyl-sn-glycerol-3-phosphate acyltransferase alpha (AGPAT1)
5. Water + PA(15:0/16:0) => DG(15:0/16:0/0:0) + Phosphate; enzyme: Lipin 1 (LPIN1)
6. DG(15:0/16:0/0:0) + Docosadienoyl-CoA => Coenzyme A + TG(15:0/16:0/22:2(13Z,16Z)); enzyme: Diacylglycerol O-acyltransferase 1 (DGAT1)

Linked pathways:
Glycolysis via Dihydroxyacetone phosphate

Proteins:
Glycerol-3-phosphate dehydrogenase [NAD(+)], cytoplasmic (GPD1, Q5EA88); Dihydroxyacetone phosphate acyltransferase (GNPAT, A4IF87); Lipin 1 (LPIN1, E1BPE8); Diacylglycerol O-acyltransferase 1 (DGAT1, Q8MK44); 1-acyl-sn-glycerol-3-phosphate acyltransferase alpha (AGPAT1, Q95JH2)

Metabolites:
Coenzyme A; DG(15:0/16:0/0:0); Dihydroxyacetone phosphate; Docosadienoyl-CoA; Glycerol 3-phosphate; Hydrogen Ion; LPA(15:0/0:0); NAD; NADH; PA(15:0/16:0); Palmityl-CoA; Pentadecanoyl-CoA; Phosphate; TG(15:0/16:0/22:2(13Z,16Z)); Water

References:
PMID 8944226

Pathway: De Novo Triacylglycerol Biosynthesis TG(15:0/16:0/22:2(13Z,16Z)) (SMP0073539, PW074555)